Reactions with no subsystem in Thermotoga lettingae (strain ATCC BAA-301 / DSM 14385 / TMO) (part 3 of 3)
Subsystem of Path2Models BMID000000141493, a genome-scale metabolic model of Thermotoga lettingae (strain ATCC BAA-301 / DSM 14385 / TMO). It holds 472 reactions and 248 genes.

328. pyridoxal 5'-phosphate synthase (glutamine hydrolyzing), EC 4.3.3.6
   H(+) + pyridoxal 5'-phosphate + 3 H2O + L-glutamate + phosphate <=> L-glutamine zwitterion + D-glyceraldehyde 3-phosphate + D-ribose 5-phosphate  (intracellular)
   Genes: MetaCyc_GI64_1814_MONOMER
   KEGG R10089

329. pyridoxal 5'-phosphate synthase (glutamine hydrolyzing), EC 4.3.3.6
   H(+) + pyridoxal 5'-phosphate + 4 H2O + phosphate <=> NH4(+) + D-glyceraldehyde 3-phosphate + D-ribose 5-phosphate  (intracellular)
   Genes: MetaCyc_GI64_1814_MONOMER
   KEGG R10088

330. RXN-14033
   alpha-aminobutyric acid + H2O <=> 2-oxobutanoate + NH4(+) + 2 H(+)  (intracellular)
   Genes: MetaCyc_GI64_465_MONOMER

331. Monocarboxylic acid amide amidohydrolase, EC 3.5.1.4
   H2O + monocarboxylic acid amide <=> H(+) + NH4(+) + fatty acid anion  (intracellular)
   Genes: MetaCyc_GI64_416_MONOMER
   KEGG R03909

332. 1,2-Diacyl-sn-glycerol acylhydrolase, EC 3.1.1.-, 3.1.1.3
   H2O + 1,2-diacyl-sn-glycerol <=> H(+) + 2-acylglycerol + fatty acid anion  (intracellular)
   KEGG R02688

333. MNXR63184_i
   2-acylglycerol <=> a monoacylglycerol  (intracellular)

334. MNXR61847_i, EC 2.8.3.8
   acetate + a 2,3,4-saturated fatty acyl CoA <=> acetyl-CoA(4-) + fatty acid anion  (intracellular)
   Genes: MetaCyc_GI64_1595_MONOMER

335. Acyl phosphate phosphohydrolase, EC 3.6.1.7
   H(+) + fatty acid anion + phosphate <=> acyl monophosphate + H2O  (intracellular)
   Genes: MetaCyc_GI64_470_MONOMER
   KEGG R00539

336. MNXR63000_i
   H(+) + CoA + H2O + N-acetylglutaminylglutamine <=> acetyl-CoA(4-) + 2 L-glutamine zwitterion  (intracellular)

337. MNXR20687_i
   acetoacetate + L-3-aminobutanoyl-CoA(3-) <=> acetyl-CoA(4-) + (5S)-5-amino-3-oxohexanoic acid zwitterion  (intracellular)
   Genes: MetaCyc_GI64_229_MONOMER

338. MNXR63001_i
   L-glutamate + N-acetylglutaminylglutamine amide <=> L-glutamine zwitterion + N-acetylglutaminylglutamine  (intracellular)
   Genes: MetaCyc_GI64_1813_MONOMER

339. MNXR61786_i, EC 3.4.21.89
   H2O + a peptide with a leader sequence <=> a leader sequence + a peptide  (intracellular)
   Genes: MetaCyc_GI64_125_MONOMER

340. MNXR61742_i, EC 3.4.11.15, 3.4.11.20, 3.4.11.21, 3.4.11.3, 3.4.11.6, 3.4.18.1, 3.4.21.-, 3.4.21.1, 3.4.21.10, 3.4.21.100, 3.4.21.102, 3.4.21.103, 3.4.21.106, 3.4.21.107, 3.4.21.108, 3.4.21.109, 3.4.21.112, 3.4.21.117, 3.4.21.118, 3.4.21.12, 3.4.21.19, 3.4.21.2, 3.4.21.20, 3.4.21.25, 3.4.21.26, 3.4.21.3, 3.4.21.34, 3.4.21.35, 3.4.21.36, 3.4.21.37, 3.4.21.39, 3.4.21.4, 3.4.21.48, 3.4.21.49, 3.4.21.50, 3.4.21.53, 3.4.21.57, 3.4.21.59, 3.4.21.61, 3.4.21.62, 3.4.21.63, 3.4.21.64, 3.4.21.65, 3.4.21.66, 3.4.21.67, 3.4.21.70, 3.4.21.71, 3.4.21.76, 3.4.21.78, 3.4.21.79, 3.4.21.80, 3.4.21.81, 3.4.21.82, 3.4.21.90, 3.4.21.91, 3.4.21.92, 3.4.21.93, 3.4.21.94, 3.4.21.96, 3.4.21.97, 3.4.21.99, 3.4.22.1, 3.4.22.10, 3.4.22.15, 3.4.22.16, 3.4.22.2, 3.4.22.25, 3.4.22.27, 3.4.22.3, 3.4.22.30, 3.4.22.31, 3.4.22.32, 3.4.22.33, 3.4.22.34, 3.4.22.35, 3.4.22.37, 3.4.22.38, 3.4.22.39, 3.4.22.41, 3.4.22.42, 3.4.22.43, 3.4.22.44, 3.4.22.46, 3.4.22.47, 3.4.22.48, 3.4.22.50, 3.4.22.51, 3.4.22.52, 3.4.22.6, 3.4.22.67, 3.4.22.7, 3.4.22.8, 3.4.23.1, 3.4.23.12, 3.4.23.16, 3.4.23.18, 3.4.23.19, 3.4.23.2, 3.4.23.20, 3.4.23.21, 3.4.23.22, 3.4.23.23, 3.4.23.24, 3.4.23.25, 3.4.23.26, 3.4.23.28, 3.4.23.29, 3.4.23.3, 3.4.23.30, 3.4.23.31, 3.4.23.32, 3.4.23.34, 3.4.23.40, 3.4.23.41, 3.4.23.42, 3.4.23.44, 3.4.23.47, 3.4.23.49, 3.4.23.5, 3.4.24.1, 3.4.24.11, 3.4.24.12, 3.4.24.15, 3.4.24.17, 3.4.24.18, 3.4.24.20, 3.4.24.21, 3.4.24.22, 3.4.24.23, 3.4.24.24, 3.4.24.25, 3.4.24.26, 3.4.24.27, 3.4.24.28, 3.4.24.29, 3.4.24.30, 3.4.24.31, 3.4.24.33, 3.4.24.34, 3.4.24.35, 3.4.24.36, 3.4.24.37, 3.4.24.38, 3.4.24.39, 3.4.24.40, 3.4.24.41, 3.4.24.42, 3.4.24.43, 3.4.24.44, 3.4.24.45, 3.4.24.46, 3.4.24.47, 3.4.24.48, 3.4.24.49, 3.4.24.50, 3.4.24.51, 3.4.24.52, 3.4.24.53, 3.4.24.54, 3.4.24.6, 3.4.24.60, 3.4.24.61, 3.4.24.62, 3.4.24.63, 3.4.24.65, 3.4.24.66, 3.4.24.67, 3.4.24.69, 3.4.24.72, 3.4.24.73, 3.4.24.74, 3.4.24.78, 3.4.24.81, 3.4.24.83, 3.4.24.85, 3.4.25.1, 5.3.4.1
   protein polypeptide chain <=> a peptide  (intracellular)
   Genes: MetaCyc_GI64_1784_MONOMER or MetaCyc_GI64_520_MONOMER or MetaCyc_GI64_1464_MONOMER or MetaCyc_GI64_403_MONOMER

341. MNXR61856_i, EC 3.4.19.1
   2 H(+) + an N-acylated amino acid + a peptide <=> an N-acylated peptide + H2O  (intracellular)
   Genes: MetaCyc_GI64_968_MONOMER

342. MNXR61809_i, EC 3.4.24.57
   H2O + a O-sialoglycoprotein <=> a peptide  (intracellular)
   Genes: MetaCyc_GI64_557_MONOMER

343. MNXR61767_i, EC 3.4.19.3, 3.4.19.6
   H2O + a 5-oxoprolyl-peptide <=> a peptide + 5-oxo-L-prolinate  (intracellular)
   Genes: MetaCyc_GI64_1284_MONOMER

344. MNXR61958_i, EC 2.3.2.2
   5-L-glutamyl amino acid + a peptide <=> a (5-L-glutamyl)-L-peptide + an L-amino acid  (intracellular)
   Genes: MetaCyc_GI64_1186_MONOMER

345. MNXR61741_i, EC 3.4.11.-, 3.4.11.13, 3.4.11.22, 3.4.11.23
   H2O + protein polypeptide chain <=> an L-amino acid + a peptide  (intracellular)
   Genes: MetaCyc_GI64_251_MONOMER

346. MNXR61739_i, EC 3.4.11.1, 3.4.11.14, 3.4.11.16, 3.4.11.9, 3.4.16.5, 3.4.17.1, 3.4.17.18, 3.4.17.19
   H2O + a peptide <=> an L-amino acid + a peptide  (intracellular)
   Genes: MetaCyc_GI64_251_MONOMER

347. L-Ornithine:2-oxo-acid aminotransferase, EC 2.6.1.13
   L-ornithinium(1+) + a 2-oxocarboxylate <=> L-glutamic 5-semialdehyde zwitterion + an L-amino acid  (intracellular)
   Genes: MetaCyc_GI64_970_MONOMER
   KEGG R01343

348. MNXR22215_i
   2 Fe(2+) + 2 dioxygen <=> 2 Fe(3+) + 2 superoxide  (intracellular)

349. MNXR62621_i
   H(+) + Fe(2+) + hydrogen peroxide <=> Fe(3+) + H2O + hydroxyl  (intracellular)

350. MNXR62372_i
   H(+) + 8-oxo-dGTP <=> dGTP(3-) + hydroxyl  (intracellular)

351. MNXR62371_i
   H(+) + 8-oxo-GTP <=> GTP + hydroxyl  (intracellular)

352. rubredoxin:superoxide oxidoreductase, EC 1.15.1.2
   2 H(+) + superoxide + a reduced rubredoxin <=> hydrogen peroxide + an oxidized rubredoxin  (intracellular)
   Genes: MetaCyc_GI64_1535_MONOMER
   KEGG R05743

353. superoxide:superoxide oxidoreductase, EC 1.15.1.1
   2 H(+) + 2 superoxide <=> hydrogen peroxide + dioxygen  (intracellular)
   Genes: MetaCyc_GI64_1535_MONOMER
   KEGG R00275

354. RXN-14049
   L-homoserine zwitterion <=> H(+) + 2-aminobut-2-enoate: C4H6NO2 + H2O  (intracellular)
   Genes: MetaCyc_GI64_465_MONOMER

355. RXN-14048
   L-cystathionine dizwitterion <=> H(+) + 2-aminobut-2-enoate: C4H6NO2 + L-cysteine zwitterion  (intracellular)
   Genes: MetaCyc_GI64_465_MONOMER

356. O3-acetyl-L-serine:thiosulfate 2-amino-2-carboxyethyltransferase (reducing, L-cysteine-forming), EC 2.5.1.47, 2.5.1.49, 4.2.99.8
   H(+) + thioredoxin + trioxidosulfanidosulfate(1-) + O-acetyl-L-serine zwitterion <=> thioredoxin disulfide + acetate + L-cysteine zwitterion + HSO(3)(-)  (intracellular)
   Genes: Tlet_0973
   KEGG R04859

357. MNXR36842_i, EC 3.1.1.72
   H2O + acetylxylan <=> acetate + xylan  (intracellular)
   Genes: MetaCyc_GI64_360_MONOMER

358. O3-Acetyl-L-serine acetate-lyase (adding hydrogen sulfide), EC 2.5.1.47
   2 H(+) + acetate + L-selenocysteine zwitterion <=> H(+) + O-acetyl-L-serine zwitterion + hydrogen selenide  (intracellular)
   Genes: MetaCyc_GI64_999_MONOMER
   KEGG R03601

359. MNXR21031_i
   (5-hydroxyindol-3-yl)acetaldehyde + L-cysteine zwitterion <=> 5-hydroxyindole thiazolidine carboxylate + H2O  (intracellular)

360. MNXR64198_i
   thioredoxin <=> thioredoxin disulfide + 2 e(-)  (intracellular)

361. 2'-Deoxyribonucleoside diphosphate:oxidized-thioredoxin 2'-oxidoreductase, EC 1.17.4.1
   thioredoxin + ribonucleoside diphosphate <=> thioredoxin disulfide + H2O + 2'-deoxyribonucleoside diphosphate  (intracellular)
   Genes: MetaCyc_GI64_337_MONOMER
   KEGG R04294

362. MNXR61854_i, EC 4.1.3.3
   pyruvate + N-acetyl-alpha-D-mannosamine <=> N-acetylneuraminate  (intracellular)
   Genes: MetaCyc_GI64_26_MONOMER

363. MNXR9877_i, EC 3.6.1.18, 3.6.1.22, 3.6.1.9
   2 H(+) + AMP + NMNH <=> NADH(2-) + H2O  (intracellular)
   Genes: MetaCyc_GI64_1654_MONOMER

364. R09093
   (6R)-5,10-methylenetetrahydrofolate + H2O <=> formaldehyde + (6S)-5,6,7,8-tetrahydrofolate  (intracellular)
   KEGG R09093

365. methanol:hydrogen-peroxide oxidoreductase, EC 1.11.1.21, 1.11.1.6, 1.11.1.7
   2 H2O + formaldehyde <=> methanol + hydrogen peroxide  (intracellular)
   Genes: Tlet_1209
   KEGG R00602

366. MNXR62026_i, EC 2.1.2.9
   (6S)-5,6,7,8-tetrahydrofolate + N-formylmethionyl-tRNA(fMet) <=> 10-formyltetrahydrofolate(2-) + L-methionyl-tRNA(fMet)  (intracellular)
   Genes: MetaCyc_GI64_704_MONOMER

367. phosphate-monoester phosphohydrolase, EC 3.1.3.1, 3.1.3.2
   a primary alcohol + phosphate <=> phosphate monoester (0) + H2O  (intracellular)
   Genes: MetaCyc_GI64_144_MONOMER or MetaCyc_GI64_1623_MONOMER
   KEGG R00626

368. Glycerophosphodiester glycerophosphohydrolase, EC 3.1.4.46
   H2O + glycerol 1-phosphodiester <=> H(+) + sn-glycerol 3-phosphate(2-) + a primary alcohol  (intracellular)
   Genes: MetaCyc_GI64_548_MONOMER
   KEGG R00857

369. MNXR61891_i, EC 3.2.1.31
   acceptor beta-D-glucuronoside + H2O <=> a primary alcohol + D-glucuronate  (intracellular)
   Genes: MetaCyc_GI64_1325_MONOMER

370. MNXR61965_i, EC 5.3.1.12
   keto-D-fructuronate <=> D-glucuronate  (intracellular)
   Genes: MetaCyc_GI64_1318_MONOMER

371. RXN-13805
   hexadecanedioyl-CoA: C37H60N7O19P3S + sn-glycerol 3-phosphate(2-) <=> CoA + 1-C16:0-DCA-2-LPA: C19H35O9P  (intracellular)
   Genes: MetaCyc_GI64_1941_MONOMER

372. MNXR62085_i, EC 2.4.2.29
   H(+) + queuine + a guanine34 in tRNA <=> guanine + queuosine at position 34 of a tRNA  (intracellular)
   Genes: MetaCyc_GI64_451_MONOMER

373. MNXR49556_i
   an epoxyqueuosine34 in tRNA <=> queuosine at position 34 of a tRNA  (intracellular)

374. MNXR22800_i
   2 a biotinylated [BCCP monomer] <=> a biotinylated [BCCP dimer]  (intracellular)

375. MNXR61838_i, EC 5.99.1.3
   ATP + double-stranded DNA <=> a negatively supercoiled DNA + ADP + phosphate  (intracellular)
   Genes: MetaCyc_GI64_351_MONOMER or MetaCyc_GI64_1082_MONOMER

376. MNXR20040_i, EC 5.99.1.2
   a negatively supercoiled DNA <=> a relaxed DNA  (intracellular)
   Genes: MetaCyc_GI64_198_MONOMER

377. MNXR63103_i, EC 3.2.1.21
   H2O + linustatin <=> beta-D-glucose + linamarin  (intracellular)
   Genes: MetaCyc_GI64_1062_MONOMER

378. MNXR63102_i, EC 3.2.1.21
   H2O + (R)-4-hydroxymandelonitrile beta-D-glucoside <=> beta-D-glucose + hydrogen cyanide + 4-hydroxybenzaldehyde  (intracellular)
   Genes: MetaCyc_GI64_1062_MONOMER

379. cellobiose glucohydrolase, EC 3.2.1.108, 3.2.1.21, 3.2.1.74
   2 beta-D-glucose <=> beta-cellobiose + H2O  (intracellular)
   Genes: MetaCyc_GI64_1062_MONOMER
   KEGG R06092

380. MNXR49061_i, EC 3.2.1.21
   beta-D-glucose + a non glucosylated glucose acceptor <=> beta-D-glucoside + H2O  (intracellular)
   Genes: MetaCyc_GI64_1062_MONOMER

381. MNXR23025_i, EC 3.2.1.21
   H2O + cis-beta-D-glucosyl-2-hydroxycinnamate <=> beta-D-glucose + cis-2-coumarate  (intracellular)
   Genes: MetaCyc_GI64_1062_MONOMER

382. MNXR63104_i, EC 3.2.1.21
   H2O + neolinustatin <=> beta-D-glucose + lotaustralin  (intracellular)
   Genes: MetaCyc_GI64_1062_MONOMER

383. MNXR20123_i, EC 3.2.1.22
   H2O + beta-melibiose <=> beta-D-glucose + alpha-D-galactose  (intracellular)
   Genes: MetaCyc_GI64_1476_MONOMER

384. MNXR21524_i, EC 3.2.1.22
   stachyose + H2O <=> alpha-D-galactose + raffinose  (intracellular)
   Genes: MetaCyc_GI64_1476_MONOMER

385. MNXR6513_i, EC 3.2.1.-, 3.2.1.22
   H2O + raffinose <=> sucrose + alpha-D-galactose  (intracellular)
   Genes: MetaCyc_GI64_1476_MONOMER

386. MNXR62547_i, EC 3.2.1.22
   A + alpha-D-galactose <=> H2O + alpha-D-galactoside  (intracellular)
   Genes: MetaCyc_GI64_1476_MONOMER

387. MNXR20373_i, EC 2.7.1.6
   H(+) + alpha-D-galactose 1-phosphate(2-) + ADP <=> ATP + alpha-D-galactose  (intracellular)
   Genes: MetaCyc_GI64_1131_MONOMER

388. beta-Lactamhydrolase, EC 3.5.2.6
   beta-lactam + H2O <=> a substituted β-amino acid  (intracellular)
   Genes: MetaCyc_GI64_1563_MONOMER
   KEGG R03743

389. ATP:1,6-anhydro-N-acetylmuramate 6-phosphotransferase, EC 2.7.1.170
   H2O + 1,6-anhydro-N-acetyl-beta-muramate + ATP <=> H(+) + N-acetyl-beta-muramate 6-phosphate + ADP  (intracellular)
   Genes: MetaCyc_GI64_1562_MONOMER
   KEGG R09640

390. MNXR19648_i, EC 3.1.21.2
   an AP(apurinic or apyrimidinic) site created by glycosylic bond cleavage <=> AP site removed from DNA  (intracellular)
   Genes: MetaCyc_GI64_1832_MONOMER

391. MNXR37391_i, EC 2.7.8.13
   ditrans,octacis-undecaprenyl phosphate + UDP-N-acetylmuramoyl-L-alanyl-γ-D-glutamyl-L-lysyl-D-alanine <=> N-acetylmuramoyl-L-alanyl-γ-D-glutamyl-L-lysyl- D-alanyl-diphosphoundecaprenol + UMP(2-)  (intracellular)
   Genes: MetaCyc_GI64_1828_MONOMER

392. MNXR62354_i, EC 2.4.1.227
   H(+) + N-acetylmuramoyl-L-alanyl-D-glutamyl-L-lysyl-D-alanine-diphosphoundecaprenyl-N-acetylglucosamine + UDP <=> N-acetylmuramoyl-L-alanyl-γ-D-glutamyl-L-lysyl- D-alanyl-diphosphoundecaprenol + UDP-N-acetyl-alpha-D-glucosamine(2-)  (intracellular)
   Genes: MetaCyc_GI64_650_MONOMER

393. MNXR62270_i, EC 2.4.1.227
   H(+) + N-acetylglucosamine--N-acetylmuramyl-(pentapeptide) pyrophosphoryl-decaprenol + UDP <=> N-acetylmuramoyl-pentapeptide-diphospho-decaprenol + UDP-N-acetyl-alpha-D-glucosamine(2-)  (intracellular)
   Genes: MetaCyc_GI64_650_MONOMER

394. MNXR62269_i, EC 2.7.8.-
   UDP-N-acetylmuramoyl-L-alanyl-D-glutamyl-6-carboxy-L-lysyl-D-alanyl-D-alanine + trans,octacis-decaprenyl phosphate <=> N-acetylmuramoyl-pentapeptide-diphospho-decaprenol + UMP(2-)  (intracellular)
   Genes: MetaCyc_GI64_1828_MONOMER

395. MNXR36198_i, EC 2.7.8.13
   UDP-N-acetylmuramoyl-L-alanyl-gamma-D-glutamyl-L-lysyl-D-alanyl-D-alanine(3-) + ditrans,octacis-undecaprenyl phosphate <=> undecaprenyldiphosphonato-N-acetylmuramoyl-L-alanyl-D-gamma-glutamyl-L-lysyl-D-alanyl-D-alanine + UMP(2-)  (intracellular)
   Genes: MetaCyc_GI64_1828_MONOMER

396. RXN-14025
   UMP(2-) + H2O <=> uridine + phosphate  (intracellular)

397. aryl-sulfate sulfohydrolase, EC 3.1.6.1
   H(+) + phenol + sulfate <=> aryl sulfate + H2O  (intracellular)
   Genes: MetaCyc_GI64_43_MONOMER
   KEGG R01243

398. MNXR61729_i, EC 3.2.1.89
   H2O + a plant arabinogalactan type I <=> a galactotetraose  (intracellular)
   Genes: MetaCyc_GI64_934_MONOMER

399. MNXR32942_i, EC 5.3.1.5
   aldehydo-D-xylose <=> D-xylulose  (intracellular)

400. MNXR5372_i, EC 2.7.1.17
   H(+) + D-xylulose 5-phosphate(2-) + ADP <=> ATP + D-xylulose  (intracellular)
   Genes: MetaCyc_GI64_365_MONOMER

401. MNXR61487_i, EC 2.1.1.63
   a DNA containing 6-O-methylguanine + peptidyl-cysteine <=> DNA (without 6-O-methylguanine) + a protein-S-methyl-L-cysteine  (intracellular)
   Genes: MetaCyc_GI64_216_MONOMER or MetaCyc_GI64_806_MONOMER

402. MNXR21182_i
   4 H2O + 2 a peptidoglycan dimer (mycobacteria) <=> H(+) + a peptidoglycan with D,D cross-links (mycobacteria) + 4 D-alanine zwitterion + ω, mono-trans,octa-cis-decaprenyl diphosphate  (intracellular)

403. MNXR21372_i, EC 2.4.1.-
   H(+) + ω, mono-trans,octa-cis-decaprenyl diphosphate + a peptidoglycan dimer (mycobacteria) <=> 2 N-acetylglucosamine--N-acetylmuramyl-(pentapeptide) pyrophosphoryl-decaprenol  (intracellular)

404. MNXR21181_i
   4 H2O + 2 a peptidoglycan dimer (mycobacteria) <=> H(+) + a peptidoglycan with L,D cross-links (mycobacteria) + 4 D-alanine zwitterion + ω, mono-trans,octa-cis-decaprenyl diphosphate  (intracellular)

405. MNXR62348_i, EC 3.4.16.4
   a peptidoglycan dimer (meso-diaminopimelate containing) + 2 H2O <=> a peptidoglycan with D,D cross-links (meso-diaminopimelate containing) + 2 D-alanine zwitterion + Undecaprenyl diphosphate  (intracellular)
   Genes: MetaCyc_GI64_1467_MONOMER

406. MNXR61525_i, EC 2.4.1.129
   undecaprenyldiphosphonato-N-acetyl-(N-acetylglucosaminyl)muramoyl-L-alanyl-gamma-D-glutamyl-L-lysyl-D-alanyl-D-alanine + peptidoglycan <=> peptidoglycan + Undecaprenyl diphosphate  (intracellular)
   Genes: MetaCyc_GI64_1467_MONOMER

407. MNXR61699_i, EC 3.2.1.17
   H2O + peptidoglycan <=> N-acetyl-D-glucosamine + a peptidoglycan with cleaved N-acetyl-glucosamine  (intracellular)
   Genes: MetaCyc_GI64_676_MONOMER or MetaCyc_GI64_1041_MONOMER

408. MNXR62355_i, EC 2.4.1.129
   H(+) + a peptidoglycan dimer (tetrapeptide) + Undecaprenyl diphosphate <=> 2 N-acetylmuramoyl-L-alanyl-D-isoglutaminyl-N-(β-D-asparaginyl)-L-lysyl-D-alanine-diphosphoundecaprenyl-N-acetylglucosamine  (intracellular)
   Genes: MetaCyc_GI64_1467_MONOMER

409. MNXR62347_i, EC 2.4.1.129
   H(+) + a peptidoglycan dimer (S. aureus) + Undecaprenyl diphosphate <=> 2 undecaprenyldiphospho-N-acetyl-(N-acetylglucosaminyl)muramoyl-L-alanyl-D-isoglutaminyl-(glycyl)5-L-lysyl-D-alanyl-D-alanine  (intracellular)
   Genes: MetaCyc_GI64_1467_MONOMER

410. MNXR63920_i, EC 2.4.1.129
   H(+) + a peptidoglycan dimer (meso-diaminopimelate containing) + Undecaprenyl diphosphate <=> 2 N-acetylmuramoyl-L-alanyl-D-glutamyl-meso-2,6-diaminopimelyl-D-alanyl-D-alanine-diphosphoundecaprenyl-N-acetylglucosamine  (intracellular)
   Genes: MetaCyc_GI64_1467_MONOMER

411. MNXR62357_i, EC 2.4.1.129
   H(+) + a peptidoglycan dimer (E. faeciums) + Undecaprenyl diphosphate <=> 2 N-acetylmuramoyl-L-alanyl-D-isoglutaminyl-N-(β-D-asparaginyl)-L-lysyl-D-alanyl-D-alanine-diphosphoundecaprenyl-N-acetylglucosamine  (intracellular)
   Genes: MetaCyc_GI64_1467_MONOMER

412. MNXR24324_i, EC 3.1.13.1
   AMP + RNase II substrate with no poly-A tail <=> RNase II poly-A substrate mRNA  (intracellular)
   Genes: MetaCyc_GI64_173_MONOMER or MetaCyc_GI64_760_MONOMER

413. MNXR57101_i, EC 2.7.6.2
   H(+) + AMP + Thiamine diphosphate <=> ATP + thiamine(1+)  (intracellular)
   Genes: MetaCyc_GI64_670_MONOMER

414. UDP-N-acetyl-D-mannosamine:N-acetyl-beta-D-glucosaminyldiphosphoundecaprenol beta-1,4-N-acetylmannosaminyltransferase, EC 2.4.1.187
   H(+) + UDP + N-acetyl-beta-D-mannosaminyl-(1->4)-N-acetyl-D-glucosaminyl undecaprenyl diphosphate <=> N-acetyl-D-glucosaminyldiphospho-ditrans,octacis-undecaprenol + UDP-N-acetyl-alpha-D-mannosamine  (intracellular)
   Genes: MetaCyc_GI64_743_MONOMER
   KEGG R05566, R06129

415. MNXR37313_i
   beta-D-glucose 1-phosphate(2-) <=> alpha-D-glucose 1-phosphate(2-)  (intracellular)

416. MNXR62102_i, EC 2.5.1.17
   ATP + cob(I)yrinate a,c-diamide <=> adenosylcob(III)yrinate a,c-diamide + triphosphate(4-)  (intracellular)
   Genes: MetaCyc_GI64_1270_MONOMER

417. MNXR48354_i, EC 5.4.99.12
   a tRNA pseudouridine38-40 <=> a tRNA uridine38-40  (intracellular)
   Genes: MetaCyc_GI64_1410_MONOMER or MetaCyc_GI64_706_MONOMER

418. MNXR63637_i, EC 2.6.1.-
   H(+) + an aminated amine donor + vanillin <=> vanillylamine + a deaminated amine donor  (intracellular)
   Genes: MetaCyc_GI64_1269_MONOMER

419. MNXR11325_i, EC 2.7.8.26
   H(+) + GMP(3-) + adenosylcobalamin 5'-phosphate <=> adenosylcobinamide-GDP + alpha-ribazole 5'-phosphate(2-)  (intracellular)
   Genes: MetaCyc_GI64_1267_MONOMER

420. MNXR22480_i, EC 3.2.1.1
   H2O + a long-linear glucan <=> a short glucan  (intracellular)
   Genes: MetaCyc_GI64_1257_MONOMER

421. MNXR61672_i, EC 3.2.1.1
   starch + H2O <=> glucose + beta-maltose  (intracellular)
   Genes: MetaCyc_GI64_1257_MONOMER

422. MNXR62565_i, EC 3.2.1.-
   starch + H2O <=> D-glucopyranose + linear maltodextrin + beta-maltose  (intracellular)
   Genes: MetaCyc_GI64_1257_MONOMER

423. MNXR61690_i, EC 3.2.1.141
   alpha,alpha-trehalose + linear maltodextrin <=> a maltooligosyl-trehalose  (intracellular)
   Genes: MetaCyc_GI64_1257_MONOMER

424. MNXR61837_i, EC 5.4.99.15
   linear maltodextrin <=> a maltooligosyl-trehalose  (intracellular)

425. MNXR63227_i, EC 3.2.1.68
   H2O + glycogen <=> linear maltodextrin  (intracellular)
   Genes: MetaCyc_GI64_142_MONOMER

426. RXN-14026
   CMP + H2O <=> cytidine + phosphate  (intracellular)

427. MNXR55552_i, EC 2.7.6.5
   H(+) + guanosine 3',5'-bis(diphosphate) + AMP <=> ATP + GDP(2-)  (intracellular)
   Genes: MetaCyc_GI64_700_MONOMER

428. MNXR63988_i, EC 1.17.4.-
   H2O + dGDP + an oxidized NrdH glutaredoxin-like protein <=> GDP(2-) + a reduced NrdH glutaredoxin-like protein  (intracellular)

429. MNXR62119_i, EC 1.17.4.-
   CDP + an oxidized NrdH glutaredoxin-like protein <=> H2O + dCDP + a reduced NrdH glutaredoxin-like protein  (intracellular)

430. MNXR63986_i, EC 1.17.4.-
   UDP + a reduced NrdH glutaredoxin-like protein <=> H2O + dUDP + an oxidized NrdH glutaredoxin-like protein  (intracellular)

431. MNXR63987_i, EC 1.17.4.-
   H2O + dADP + an oxidized NrdH glutaredoxin-like protein <=> ADP + a reduced NrdH glutaredoxin-like protein  (intracellular)

432. MNXR22478_i, EC 3.2.1.1
   starch + H2O <=> a large-branched glucan  (intracellular)
   Genes: MetaCyc_GI64_1257_MONOMER

433. MNXR62631_i, EC 3.1.1.3
   H2O + a dietary all-trans-retinyl ester <=> oleate + all-trans-retinol  (intracellular)
   Genes: MetaCyc_GI64_638_MONOMER

434. MNXR14470_i, EC 3.2.1.-, 3.2.1.20, 3.2.1.3
   H2O + nigerose <=> 2 alpha-D-glucose  (intracellular)
   Genes: MetaCyc_GI64_36_MONOMER or MetaCyc_GI64_46_MONOMER or MetaCyc_GI64_86_MONOMER or MetaCyc_GI64_359_MONOMER or MetaCyc_GI64_872_MONOMER or MetaCyc_GI64_936_MONOMER or MetaCyc_GI64_1158_MONOMER or MetaCyc_GI64_1173_MONOMER or MetaCyc_GI64_1325_MONOMER or MetaCyc_GI64_1364_MONOMER or MetaCyc_GI64_1418_MONOMER or MetaCyc_GI64_1477_MONOMER or MetaCyc_GI64_1582_MONOMER or MetaCyc_GI64_1621_MONOMER or MetaCyc_GI64_1732_MONOMER or MetaCyc_GI64_1893_MONOMER

435. MNXR61972_i, EC 2.4.1.21
   ADP + alpha-D-glucose <=> ADP-D-glucose + alpha-D-glucose  (intracellular)
   Genes: MetaCyc_GI64_1428_MONOMER

436. MNXR61734_i, EC 3.2.1.1, 3.2.1.98
   H2O + alpha-D-glucose <=> alpha-maltohexaose + alpha-D-glucose  (intracellular)
   Genes: MetaCyc_GI64_1257_MONOMER

437. MNXR61970_i, EC 2.4.1.18
   alpha-D-glucose <=> glycogen  (intracellular)
   Genes: MetaCyc_GI64_1821_MONOMER

438. MNXR61869_i, EC 3.2.1.1
   H2O + alpha-D-glucose <=> alpha-maltopentaose + alpha-D-glucose  (intracellular)
   Genes: MetaCyc_GI64_1257_MONOMER

439. MNXR24138_i, EC 4.2.99.18
   a DNA containing a apyrimidinic site <=> a damaged DNA pyrimidine  (intracellular)
   Genes: MetaCyc_GI64_782_MONOMER or MetaCyc_GI64_1545_MONOMER

440. MNXR49662_i, EC 3.2.1.4
   cellodextrin <=> cellulose + H2O  (intracellular)
   Genes: MetaCyc_GI64_36_MONOMER or MetaCyc_GI64_46_MONOMER or MetaCyc_GI64_86_MONOMER or MetaCyc_GI64_359_MONOMER or MetaCyc_GI64_872_MONOMER or MetaCyc_GI64_936_MONOMER or MetaCyc_GI64_1158_MONOMER or MetaCyc_GI64_1173_MONOMER or MetaCyc_GI64_1325_MONOMER or MetaCyc_GI64_1364_MONOMER or MetaCyc_GI64_1418_MONOMER or MetaCyc_GI64_1477_MONOMER or MetaCyc_GI64_1582_MONOMER or MetaCyc_GI64_1621_MONOMER or MetaCyc_GI64_1732_MONOMER or MetaCyc_GI64_1893_MONOMER

441. MNXR20028_i, EC 4.2.99.18
   a 3'-terminal unsaturated sugar + a 5'-phosphopolynucleotide <=> a DNA containing abasic site  (intracellular)
   Genes: MetaCyc_GI64_782_MONOMER or MetaCyc_GI64_1545_MONOMER

442. MNXR61737_i, EC 3.2.2.17
   a DNA containing pyrimidine dimer + H2O <=> a DNA containing abasic site  (intracellular)
   Genes: MetaCyc_GI64_320_MONOMER

443. MNXR20037_i, EC 5.3.3.14
   a cis-Δ3-decenoyl-[acp] <=> a trans-Δ2-decenoyl-[acp]  (intracellular)

444. MNXR37344_i, EC 3.1.3.25
   H2O + myo-inositol monophosphate <=> myo-inositol + phosphate  (intracellular)
   Genes: MetaCyc_GI64_1782_MONOMER or MetaCyc_GI64_2101_MONOMER

445. MNXR58022_i, EC 3.1.3.25
   H2O + 1D-myo-inositol 6-phosphate(2-) <=> myo-inositol + phosphate  (intracellular)

446. MNXR62244_i, EC 3.1.3.25
   myo-inositol + phosphate <=> 1D-myo-inositol (5)-monophosphate + H2O  (intracellular)

447. MNXR63326_i
   H2O + 1D-myo-inositol (2) monophosphate <=> myo-inositol + phosphate  (intracellular)

448. MNXR19809_i, EC 3.2.1.99
   a (1->5)-α-L-arabinan oligosaccharide <=> an L-arabinan + H2O  (intracellular)

449. MNXR19579_i, EC 2.7.13.3
   H(+) + a protein N-phospho-L-histidine + ADP <=> ATP + a [protein]-L-histidine  (intracellular)
   Genes: MetaCyc_GI64_1672_MONOMER or MetaCyc_GI64_1745_MONOMER or MetaCyc_GI64_1013_MONOMER or MetaCyc_GI64_1407_MONOMER

450. MNXR62606_i, EC 3.1.1.29
   H2O + Asn-tRNA(Asn) <=> 2 H(+) + L-asparagine zwitterion + tRNA(Asn)  (intracellular)
   Genes: MetaCyc_GI64_459_MONOMER

451. MNXR61873_i, EC 3.1.1.29
   H2O + N-substituted aminoacyl-tRNA <=> an N-substituted amino acid + polynucleotide  (intracellular)
   Genes: MetaCyc_GI64_459_MONOMER

452. MNXR36219_i, EC 2.7.1.145
   2'-deoxynucleoside 5'-phosphate (0) + ADP <=> ATP + deoxyribonucleoside  (intracellular)
   Genes: MetaCyc_GI64_2099_MONOMER or MetaCyc_GI64_2100_MONOMER

453. MNXR2850_i, EC 5.3.1.12
   D-galacturonate <=> D-tagaturonate  (intracellular)
   Genes: MetaCyc_GI64_1318_MONOMER

454. MNXR24190_i, EC 6.5.1.-
   a 3' half-tRNA molecule with a hydroxyl on its 5' end <=> a ligated tRNA  (intracellular)
   Genes: MetaCyc_GI64_2094_MONOMER

455. MNXR19906_i, EC 3.4.21.88
   cleaved repressor LexA <=> repressor LexA  (intracellular)
   Genes: MetaCyc_GI64_349_MONOMER

456. MNXR19655_i, EC 3.1.22.4
   DNA combined with exogenous DNA to form a recombinational junction <=> resolution of recombinational junction formation of two intact strands  (intracellular)
   Genes: MetaCyc_GI64_376_MONOMER or MetaCyc_GI64_243_MONOMER

457. MNXR23659_i, EC 2.3.2.2
   hypoglycin A + glutathione <=> hypoglycin B + L-cysteinylglycine  (intracellular)
   Genes: MetaCyc_GI64_1186_MONOMER

458. MNXR61702_i, EC 3.2.1.24
   A + alpha-D-mannose <=> H2O + alpha-D-mannoside  (intracellular)
   Genes: MetaCyc_GI64_120_MONOMER

459. MNXR36979_i, EC 5.1.3.9
   N-acyl-D-glucosamine 6-phosphate <=> an N-acyl-D-mannosamine 6-phosphate  (intracellular)
   Genes: MetaCyc_GI64_114_MONOMER

460. MNXR61714_i, EC 3.2.1.55
   H2O + a (1->5)-α-L-arabinan oligosaccharide <=> beta-L-arabinofuranose  (intracellular)
   Genes: MetaCyc_GI64_1174_MONOMER or MetaCyc_GI64_1175_MONOMER

461. MNXR20567_i, EC 2.7.1.59
   H(+) + N-acetyl-D-glucosamine 6-phosphate + ADP <=> N-acetyl-beta-D-glucosamine + ATP  (intracellular)
   Genes: MetaCyc_GI64_1583_MONOMER

462. MNXR63873_i, EC 2.7.7.-
   single-stranded DNA <=> a short RNA Segment  (intracellular)
   Genes: MetaCyc_GI64_2027_MONOMER

463. MNXR2316_i, EC 6.3.3.2
   (6R)-5,10-methenyltetrahydrofolate + ADP + phosphate <=> (6S)-5-formyltetrahydrofolate(2-) + ATP  (intracellular)

464. MNXR9339_i, EC 3.1.3.73
   H2O + adenosylcobalamin 5'-phosphate <=> adenosylcobalamin + phosphate  (intracellular)
   Genes: MetaCyc_GI64_989_MONOMER

465. MNXR63871_i
   ADP + single-stranded DNA + phosphate <=> a supercoiled duplex DNA + ATP  (intracellular)
   Genes: MetaCyc_GI64_12_MONOMER or MetaCyc_GI64_541_MONOMER or MetaCyc_GI64_961_MONOMER

466. MNXR9565_i, EC 1.14.11.34
   H(+) + H2O + guanidine + (S)-1-pyrroline-5-carboxylate <=> H(+) + N(omega)-hydroxyarginine  (intracellular)

467. BIOMASS_REACTION
   glycine + L-tyrosine zwitterion + L-aspartate(1-) + L-lysinium(1+) + L-threonine zwitterion + L-isoleucine zwitterion + L-leucine zwitterion + L-valine zwitterion + L-argininium(1+) + L-asparagine zwitterion + glutamate(1-) + L-glutamine zwitterion + L-proline + L-histidine zwitterion + L-alanine zwitterion + L-serine + L-cysteine zwitterion + L-methionine zwitterion + L-phenylalanine + L-tryptophan zwitterion + AMP + GMP(3-) + CMP + UMP(2-) + dAMP + dGMP(2-) + dCMP(2-) + dTMP + glycogen + ATP => ADP + phosphate + biomass  (biomass)

468. MNXR20413_i, EC 1.3.8.-
   an oxidized electron-transfer flavoprotein + glutaryl-CoA(5-) <=> a reduced electron-transfer flavoprotein + trans-glutaconyl-CoA  (intracellular)

469. MNXR20180_i, EC 1.3.8.1
   crotonoyl-CoA(4-) + a reduced electron-transfer flavoprotein <=> an oxidized electron-transfer flavoprotein + butanoyl-CoA  (intracellular)

470. MNXR61623_i, EC 2.8.3.9
   acetoacetate + butanoyl-CoA <=> butyrate + acetoacetyl-CoA  (intracellular)
   Genes: MetaCyc_GI64_1594_MONOMER

471. MNXR10776_i, EC 3.1.1.13, 3.1.1.2, 3.1.1.3
   H(+) + butyrate + 1,2-dibutyrin <=> tributyrin + H2O  (intracellular)
   Genes: MetaCyc_GI64_638_MONOMER

472. MNXR63367_i, EC 2.4.1.11
   a glucosylated glycogenin + UDP <=> a glucosylated glycogenin + UDP-D-glucose(2-)  (intracellular)
   Genes: MetaCyc_GI64_1428_MONOMER